A KEGG organism pathway
Organism: Sphingobium sp. TA15 (Prokaryotes > Bacteria > Alphaproteobacteria > Sphingobium)
Genes are placed on KEGG's reference pathway by orthology. The organism may not use every step.
Only part of this genome's gene assignments is listed here.

[Reactions]
L-Tyrosine <=> 3-(4-Hydroxyphenyl)pyruvate. L-Tyrosine + 2-Oxoglutarate <=> 3-(4-Hydroxyphenyl)pyruvate + L-Glutamate (R00734, EC 2.6.1.1, 2.6.1.9). Catalysed by aspartate aminotransferase: Sj15T_34410; histidinol-phosphate aminotransferase: Sj15T_17460, hisC_1 (Sj15T_17470), hisC_2 (Sj15T_28620).
Homogentisate => 4-Maleylacetoacetate. Homogentisate + Oxygen <=> 4-Maleylacetoacetate (R02519, EC 1.13.11.5). Catalysed by homogentisate 1,2-dioxygenase: hmgA (Sj15T_35970).
4-Fumarylacetoacetate => Acetoacetate + Fumarate. Acetoacetate + Fumarate <=> 4-Fumarylacetoacetate + H2O (R01364, EC 3.7.1.2). Catalysed by fumarylacetoacetase: fahA (Sj15T_35980).

The pathway described above: Tyrosine metabolism - Sphingobium sp. TA15
KEGG pathway spta00350
Class: Metabolism > Amino acid metabolism
